Vitamin B6 metabolism - Shewanella sp. MTB7
KEGG pathway shem00750
Organism: Shewanella sp. MTB7 (Prokaryotes > Bacteria > other Gammaproteobacteria > Shewanella)
Derived from the reference map by orthology, which does not show that the pathway is active here.
Only part of this genome's gene assignments is listed here.
Class: Metabolism > Metabolism of cofactors and vitamins

## Pyridoxal phosphate biosynthesis, erythrose-4P => pyridoxal-P (module M00124, complete in this genome)
(1) D-Erythrose 4-phosphate <=> 4-Phospho-D-erythronate. D-Erythrose 4-phosphate + NAD+ + H2O <=> 4-Phospho-D-erythronate + NADH + H+ (R01825, EC 1.2.1.72). Catalysed by D-erythrose 4-phosphate dehydrogenase: epd (HWQ47_21510).
(2) 4-Phospho-D-erythronate <=> 2-Oxo-3-hydroxy-4-phosphobutanoate. Reaction R04210.
(3) 2-Oxo-3-hydroxy-4-phosphobutanoate <=> O-Phospho-4-hydroxy-L-threonine. O-Phospho-4-hydroxy-L-threonine + 2-Oxoglutarate <=> 2-Oxo-3-hydroxy-4-phosphobutanoate + L-Glutamate (R05085, EC 2.6.1.52). Catalysed by phosphoserine aminotransferase: serC (HWQ47_12980).
(4) O-Phospho-4-hydroxy-L-threonine => 2-Amino-3-oxo-4-phosphonooxybutyrate. O-Phospho-4-hydroxy-L-threonine + NAD+ <=> 2-Amino-3-oxo-4-phosphonooxybutyrate + NADH + H+ (R05681, EC 1.1.1.262). Catalysed by 4-hydroxythreonine-4-phosphate dehydrogenase: pdxA (HWQ47_06465).
(5) 2-Amino-3-oxo-4-phosphonooxybutyrate => 3-Amino-2-oxopropyl phosphate. 2-Amino-3-oxo-4-phosphonooxybutyrate <=> 3-Amino-2-oxopropyl phosphate + CO2 (R07406, EC 1.1.1.262). Catalysed by 4-hydroxythreonine-4-phosphate dehydrogenase: pdxA.
(6) 3-Amino-2-oxopropyl phosphate => Pyridoxine phosphate. 3-Amino-2-oxopropyl phosphate + 1-Deoxy-D-xylulose 5-phosphate <=> Pyridoxine phosphate + Orthophosphate + 2 H2O (R05838, EC 2.6.99.2). Catalysed by pyridoxine 5-phosphate synthase: pdxJ (HWQ47_07505).
(7) Pyridoxine phosphate => Pyridoxal phosphate. Pyridoxine phosphate + Oxygen <=> Hydrogen peroxide + Pyridoxal phosphate (R00278, EC 1.4.3.5). Catalysed by pyridoxamine 5'-phosphate oxidase: pdxH (HWQ47_11300).

## Further reactions
- O-Phospho-4-hydroxy-L-threonine => 4-Hydroxy-L-threonine. O-Phospho-4-hydroxy-L-threonine + H2O <=> 4-Hydroxy-L-threonine + Orthophosphate (R05086, EC 4.2.3.1). Catalysed by threonine synthase: thrC (HWQ47_07660).
- Pyridoxal => Pyridoxal phosphate. ATP + Pyridoxal <=> ADP + Pyridoxal phosphate (R00174, EC 2.7.1.35). Catalysed by pyridoxine kinase: pdxY (HWQ47_02420).
- Pyridoxine <=> Pyridoxal. Pyridoxine + Oxygen <=> Pyridoxal + Hydrogen peroxide (R01711, EC 1.4.3.5). Catalysed by pyridoxamine 5'-phosphate oxidase: pdxH.
- Pyridoxine => Pyridoxine phosphate. ATP + Pyridoxine <=> ADP + Pyridoxine phosphate (R01909, EC 2.7.1.35). Catalysed by pyridoxine kinase: pdxY.
- Pyridoxamine phosphate => Pyridoxal phosphate. Pyridoxamine phosphate + H2O + Oxygen <=> Pyridoxal phosphate + Ammonia + Hydrogen peroxide (R00277, EC 1.4.3.5). Catalysed by pyridoxamine 5'-phosphate oxidase: pdxH.
- Pyridoxamine <=> Pyridoxal. Pyridoxamine + H2O + Oxygen <=> Pyridoxal + Ammonia + Hydrogen peroxide (R01710, EC 1.4.3.5). Catalysed by pyridoxamine 5'-phosphate oxidase: pdxH.
- Pyridoxamine => Pyridoxamine phosphate. ATP + Pyridoxamine <=> ADP + Pyridoxamine phosphate (R02493, EC 2.7.1.35). Catalysed by pyridoxine kinase: pdxY.

## Modules complete in this genome
- Pyridoxal phosphate biosynthesis, erythrose-4P => pyridoxal-P (M00124)
